L-glutamate degradation II in an organism or community that the file does not name
Subsystem of filtered-Reactions.tbl (DriesClose/Validation-PaRMMoSaHN), a genome-scale metabolic model of an organism or community that the file does not name. It holds 7 reactions and 3 genes.

reaction | equation | compartment | EC | gene rule | PMID
L-Aspartate:2-oxoglutarate aminotransferase | 2-Oxoglutarate + L-Aspartate ⇌ L-Glutamate + Oxaloacetate | cytosol | 2.6.1.1 | EABAIN_00200 or EABAIN_00975 or EABAIN_10010 | -
L-Phenylalanine:2-oxoglutarate aminotransferase | 2-Oxoglutarate + L-Phenylalanine ⇌ L-Glutamate + Phenylpyruvate | cytosol | 2.6.1.1, 2.6.1.57, 2.6.1.27 | EABAIN_00200 or EABAIN_00975 or EABAIN_10010 | -
L-Tyrosine:2-oxoglutarate aminotransferase | 2-Oxoglutarate + L-Tyrosine ⇌ L-Glutamate + p-hydroxyphenylpyruvate | cytosol | 2.6.1.1 | EABAIN_00200 or EABAIN_00975 or EABAIN_10010 | -
L-Cysteine:2-oxoglutarate aminotransferase | 2-Oxoglutarate + L-Cysteine ⇌ L-Glutamate + Mercaptopyruvate | cytosol | 2.6.1.1 | EABAIN_00200 or EABAIN_00975 or EABAIN_10010 | -
L-Cysteate:2-oxoglutarate aminotransferase | 2-Oxoglutarate + L-Cysteate ⇌ L-Glutamate + 3-Sulfopyruvate | cytosol | 2.6.1.1 | EABAIN_00200 or EABAIN_00975 or EABAIN_10010 | -
3-Sulfino-L-alanine:2-oxoglutarate aminotransferase | 2-Oxoglutarate + 3-Sulfinoalanine ⇌ L-Glutamate + 3-Sulfinopyruvate | cytosol | 2.6.1.1 | EABAIN_00200 or EABAIN_00975 or EABAIN_10010 | -
L-erythro-4-Hydroxyglutamate:2-oxoglutarate aminotransferase | 2-Oxoglutarate + (2S,4R)-2-amino-4-hydroxypentanedioate ⇌ L-Glutamate + (2R)-2-hydroxy-4-oxopentanedioate | cytosol | 2.6.1.1 | EABAIN_00200 or EABAIN_00975 or EABAIN_10010 | -

Genes: EABAIN_00200, EABAIN_00975, EABAIN_10010